Reactions with no subsystem in Komagataella phaffii GS115 (part 1 of 115)
Subsystem of modelPP_Hemoglobin (edkerk/pcSecYeastSpecies), a genome-scale metabolic model of Komagataella phaffii GS115. It holds 18080 reactions and 849 genes.

1. formate-tetrahydrofolate ligase
   H2O + ATP + 5-Formyltetrahydrofolate => H+ + Phosphate + ADP + 10-Formyltetrahydrofolate  (cytoplasm)

2. N-Formyl-tyrosine synthase
   L-Tyrosine + 10-Formyltetrahydrofolate => H+ + Tetrahydrofolate + N-Formyl-L-tyrosine  (cytoplasm)

3. N-formyltyrosine oxidase
   H+ + NADPH + 2 N-Formyl-L-tyrosine => NADP + N,N-bisformyl-dityrosine  (cytoplasm)
   Genes: PAS_chr4_0806

4. N-formyltyrosine oxidase
   H+ + NADPH + 2 N-Formyl-L-tyrosine => NADP + N,N-bisformyl-dityrosine  (cytoplasm)
   Genes: PAS_chr3_0957

5. Cofactor composition (mmol/g DCW)
   1e-06 NAD+ [cytoplasm] + 1e-06 NADP [cytoplasm] + 1e-06 Reduced glutathione [cytoplasm] + 1e-06 CoA [cytoplasm] + 1e-06 FAD [cytoplasm] + 1e-06 FMN [cytoplasm] + 1e-06 Ubiquinone-6 [mitochondrion] + 1e-06 Protoheme [mitochondrion] + 1e-06 Thiamine [cytoplasm] + 1e-06 Tetrahydrofolate [cytoplasm] + 1e-06 Biotin [cytoplasm] => Cofactors and small molecules [cytoplasm]

6. Biomass composition (g/g)
   45 H2O + 45 ATP + 0.062 Lipids + 0.120213 Protein + 0.369 Carbohydrates + 0.066 RNA + 0.0013 DNA + Cofactors and small molecules => 45 H+ + 45 Phosphate + 45 ADP + Biomass  (cytoplasm)

7. Biomass composition 80:20 (g/g)
   104.7 H2O + 104.7 ATP + 0.088 Lipids + 0.349 Protein + 0.359 Carbohydrates + 0.05 RNA + 0.001 DNA + Cofactors and small molecules => 104.7 H+ + 104.7 Phosphate + 104.7 ADP + Biomass  (cytoplasm) Closed in the default model.

8. Biomass composition 60:40 (g/g)
   125.65 H2O + 94.71 ATP + 0.065 Lipids + 0.378 Protein + 0.304 Carbohydrates + 0.053 RNA + 0.0015 DNA + Cofactors and small molecules => 94.71 H+ + 94.71 Phosphate + 94.71 ADP + Biomass  (cytoplasm) Closed in the default model.

9. Biomass composition 40:60 (g/g)
   21.067 H2O + 125.65 ATP + 0.073 Lipids + 0.427 Protein + 0.291 Carbohydrates + 0.045 RNA + 0.0029 DNA + Cofactors and small molecules => 125.65 H+ + 125.65 Phosphate + 125.65 ADP + Biomass  (cytoplasm) Closed in the default model.

10. Biomass composition 80:20 (g/g)
   69.79 H2O + 69.79 ATP + 0.016 Lipids + 0.385 Protein + 0.388 Carbohydrates + 0.069 RNA + 0.0013 DNA + Cofactors and small molecules => 69.79 H+ + 69.79 Phosphate + 69.79 ADP + Biomass  (cytoplasm) Closed in the default model.

11. Biomass composition 60:40 (g/g)
   90.8 H2O + 90.8 ATP + 0.019 Lipids + 0.421 Protein + 0.371 Carbohydrates + 0.063 RNA + 0.0017 DNA + Cofactors and small molecules => 90.8 H+ + 90.8 Phosphate + 90.8 ADP + Biomass  (cytoplasm) Closed in the default model.

12. Biomass composition 40:60 (g/g)
   89.69 H2O + 89.69 ATP + 0.057 Lipids + 0.368 Protein + 0.33 Carbohydrates + 0.065 RNA + 0.0019 DNA + Cofactors and small molecules => 89.69 H+ + 89.69 Phosphate + 89.69 ADP + Biomass  (cytoplasm) Closed in the default model.

13. Biomass composition (g/g)- Glycerol
   70.66 H2O + 70.66 ATP + 0.0248 Lipids + 0.4097 Protein + 0.3589 Carbohydrates + 0.0737 RNA + 0.0019 DNA + Cofactors and small molecules => 70.66 H+ + 70.66 Phosphate + 70.66 ADP + Biomass  (cytoplasm) Closed in the default model.

14. Biomass composition (g/g)- Methanol
   166.771 H2O + 166.771 ATP + 0.0197 Lipids + 0.5023 Protein + 0.2724 Carbohydrates + 0.0649 RNA + 0.0018 DNA + Cofactors and small molecules => 166.771 H+ + 166.771 Phosphate + 166.771 ADP + Biomass  (cytoplasm) Closed in the default model.

15. phosphoribosylaminoimidazolecarboxamide formyltransferase
   Tetrahydrofolate + 5-Formamido-1-(5-phospho-D-ribosyl)imidazole-4-carboxamide => 10-Formyltetrahydrofolate + 5-Amino-1-(5-Phospho-D-ribosyl)imidazole-4-carboxamide  (cytoplasm)
   Genes: PAS_chr2-1_0660

16. methenyltetrahydrofolate cyclohydrolase
   H+ + 10-Formyltetrahydrofolate => H2O + 5,10-Methenyltetrahydrofolate  (cytoplasm)
   Genes: PAS_chr1-4_0632

17. methenyltetrahydrofolate cyclohydrolase
   H2O + 5,10-Methenyltetrahydrofolate => H+ + 10-Formyltetrahydrofolate  (cytoplasm)
   Genes: PAS_chr1-4_0632

18. phosphoribosylaminoimidazolecarboxamide formyltransferase
   10-Formyltetrahydrofolate + 5-Amino-1-(5-Phospho-D-ribosyl)imidazole-4-carboxamide => Tetrahydrofolate + 5-Formamido-1-(5-phospho-D-ribosyl)imidazole-4-carboxamide  (cytoplasm)
   Genes: PAS_chr2-1_0660

19. IMP cyclohydrolase
   5-Formamido-1-(5-phospho-D-ribosyl)imidazole-4-carboxamide => H2O + IMP  (cytoplasm)
   Genes: PAS_chr2-1_0660

20. adenylosuccinate synthase
   IMP + GTP + L-Aspartate => 2 H+ + Phosphate + GDP + N6-(1,2-Dicarboxyethyl)-AMP  (cytoplasm)
   Genes: PAS_chr4_0613

21. adenylsuccinate lyase
   N6-(1,2-Dicarboxyethyl)-AMP => AMP + Fumarate  (cytoplasm)
   Genes: PAS_chr2-2_0329

22. Fumarate dependent DHORD
   Fumarate + (S)-Dihydroorotate => Succinate + Orotate  (cytoplasm)
   Genes: PAS_chr2-2_0021

23. orotate phosphoribosyltransferase
   5-Phospho-alpha-D-ribose 1-diphosphate + Orotate => Diphosphate + Orotidine 5'-phosphate  (cytoplasm)
   Genes: PAS_chr3_1197

24. orotidine-5'-phosphate decarboxylase
   H+ + Orotidine 5'-phosphate => CO2 + UMP  (cytoplasm)
   Genes: PAS_chr3_0381

25. FAB RNA mmol/g
   4.352 H2O + 7.46 ATP + 0.673 AMP + 0.728 UMP + 0.961 GMP + 0.782 CMP => 7.46 H+ + 7.46 Phosphate + 7.46 ADP + fabRNA  (cytoplasm)

26. total fab g/g fab
   0.997 fabAA + 0.003 fabRNA + 2.84e-05 fabDNA => fab  (cytoplasm)

27. ROL RNA mmol/g
   4.342 H2O + 7.444 ATP + 0.977 AMP + 0.716 UMP + 0.808 GMP + 0.601 CMP => 7.444 H+ + 7.444 Phosphate + 7.444 ADP + rolRNA  (cytoplasm) Closed in the default model.

28. total ROL g/g ROL
   0.997 rolAA + 0.003 rolRNA + 2.84e-05 rolDNA => rol  (cytoplasm) Closed in the default model.

29. 5'-nucleotidase (UMP)
   H2O + UMP => Phosphate + Uridine  (cytoplasm)
   Genes: PAS_chr1-3_0130

30. tRNA-dihydrouridine synthase
   H+ + NADPH + Uridine => NADP + 3,4-dihydrouridine  (cytoplasm)
   Genes: PAS_chr1-4_0247

31. tRNA-dihydrouridine synthase
   H+ + NADPH + Uridine => NADP + 3,4-dihydrouridine  (cytoplasm)
   Genes: PAS_FragB_0019

32. uridine kinase (ATP:Uridine)
   ATP + Uridine => H+ + ADP + UMP  (cytoplasm)
   Genes: PAS_chr2-1_0770

33. RNA composition (mmol/g) - polymerization
   0.8794 AMP + 0.7618 UMP + 0.7045 GMP + 0.7774 CMP => RNA  (cytoplasm)
   Genes: PAS_chr3_0942 and PAS_chr1-1_0259 and PAS_chr3_0568 and PAS_chr3_0651 and PAS_chr3_0574 and PAS_chr2-2_0431 and PAS_chr2-2_0387 and PAS_chr2-1_0125 and PAS_chr2-1_0554 and PAS_chr4_0826 and PAS_chr1-4_0324 and PAS_chr4_0925 and PAS_chr4_0697 and PAS_chr4_0302 and PAS_chr4_0239 and PAS_chr1-4_0645 and PAS_chr4_0735

34. RNA composition (mmol/g) - polymerization
   0.8794 AMP + 0.7618 UMP + 0.7045 GMP + 0.7774 CMP => RNA  (cytoplasm)
   Genes: PAS_chr1-4_0359

35. RNA composition (mmol/g) - polymerization
   0.8794 AMP + 0.7618 UMP + 0.7045 GMP + 0.7774 CMP => RNA  (cytoplasm)
   Genes: PAS_chr2-1_0223

36. RNA composition (mmol/g) - polymerization
   0.8794 AMP + 0.7618 UMP + 0.7045 GMP + 0.7774 CMP => RNA  (cytoplasm)
   Genes: PAS_chr2-2_0434

37. RNA composition (mmol/g) - polymerization
   0.8794 AMP + 0.7618 UMP + 0.7045 GMP + 0.7774 CMP => RNA  (cytoplasm)
   Genes: PAS_chr2-2_0309

38. RNA composition (mmol/g) - polymerization
   0.8794 AMP + 0.7618 UMP + 0.7045 GMP + 0.7774 CMP => RNA  (cytoplasm)
   Genes: PAS_chr2-2_0104

39. RNA composition (mmol/g) - polymerization
   0.8794 AMP + 0.7618 UMP + 0.7045 GMP + 0.7774 CMP => RNA  (cytoplasm)
   Genes: PAS_chr3_0157

40. RNA composition (mmol/g) - polymerization
   0.8794 AMP + 0.7618 UMP + 0.7045 GMP + 0.7774 CMP => RNA  (cytoplasm)
   Genes: PAS_chr3_0244

41. RNA composition (mmol/g) - polymerization
   0.8794 AMP + 0.7618 UMP + 0.7045 GMP + 0.7774 CMP => RNA  (cytoplasm)
   Genes: PAS_chr3_0244

42. RNA composition (mmol/g) - polymerization
   0.8794 AMP + 0.7618 UMP + 0.7045 GMP + 0.7774 CMP => RNA  (cytoplasm)
   Genes: PAS_chr3_0707

43. RNA composition (mmol/g) - polymerization
   0.8794 AMP + 0.7618 UMP + 0.7045 GMP + 0.7774 CMP => RNA  (cytoplasm)
   Genes: PAS_chr4_0344

44. RNA composition (mmol/g) - polymerization
   0.8794 AMP + 0.7618 UMP + 0.7045 GMP + 0.7774 CMP => RNA  (cytoplasm)
   Genes: PAS_chr4_0906

45. UMP kinase
   ATP + UMP => ADP + UDP  (cytoplasm)
   Genes: PAS_chr2-1_0543

46. uridine kinase (GTP:Uridine)
   GTP + Uridine => H+ + UMP + GDP  (cytoplasm)
   Genes: PAS_chr2-1_0770

47. orotate phosphoribosyltransferase
   Diphosphate + Orotidine 5'-phosphate => 5-Phospho-alpha-D-ribose 1-diphosphate + Orotate  (cytoplasm)
   Genes: PAS_chr3_1197

48. xanthine phosphoribosyltransferase
   5-Phospho-alpha-D-ribose 1-diphosphate + Xanthine => Diphosphate + Xanthosine 5'-phosphate  (cytoplasm)
   Genes: PAS_chr2-1_0681

49. GMP synthase
   H2O + L-Glutamine + ATP + Xanthosine 5'-phosphate => Diphosphate + 2 H+ + L-Glutamate + AMP + GMP  (cytoplasm)
   Genes: PAS_chr1-3_0191

50. Aminoacid composition mmol/g)
   0.803 L-Glutamine + 0.803 L-Glutamate + 0.068 L-Methionine + 0.56 L-Serine + 0.932 L-Alanine + 0.389 L-Aspartate + 0.618 Glycine + 0.389 L-Asparagine + 0.609 L-Arginine + 0.114 Ornithine + 0.124 L-Tryptophan + 0.275 L-Phenylalanine + 0.563 L-Lysine + 0.189 L-Tyrosine + 0.515 L-Threonine + 0.013 L-Cysteine + 0.616 L-Leucine + 0.162 L-Histidine + 0.507 L-Valine + 0.331 L-Proline + 0.387 L-Isoleucine => Protein  (cytoplasm)

51. Fab protein
   30.6 H2O + 0.336 L-Glutamine + 0.372 L-Glutamate + 39.873 ATP + 0.053 L-Methionine + 1.168 L-Serine + 0.495 L-Alanine + 0.407 L-Aspartate + 0.637 Glycine + 0.248 L-Asparagine + 0.336 L-Arginine + 0.124 L-Tryptophan + 0.389 L-Phenylalanine + 0.513 L-Lysine + 0.283 L-Tyrosine + 0.903 L-Threonine + 0.23 L-Cysteine + 0.726 L-Leucine + 0.177 L-Histidine + 0.867 L-Valine + 0.743 L-Proline + 0.265 L-Isoleucine => 39.873 H+ + 39.873 Phosphate + 39.873 ADP + fabAA  (cytoplasm)

52. Aminoacid compositionmu 0.05 (mmol/g)
   0.619 L-Glutamine + 0.619 L-Glutamate + 0.018 L-Methionine + 0.578 L-Serine + 0.777 L-Alanine + 0.447 L-Aspartate + 0.714 Glycine + 0.447 L-Asparagine + 0.678 L-Arginine + 0.09 L-Tryptophan + 0.307 L-Phenylalanine + 0.596 L-Lysine + 0.235 L-Tyrosine + 0.587 L-Threonine + 0.036 L-Cysteine + 0.66 L-Leucine + 0.208 L-Histidine + 0.515 L-Valine + 0.461 L-Proline + 0.407 L-Isoleucine => Protein  (cytoplasm) Closed in the default model.

53. Aminoacid compositionmu 0.16 (mmol/g)
   0.718 L-Glutamine + 0.718 L-Glutamate + 0.001 L-Methionine + 0.572 L-Serine + 0.927 L-Alanine + 0.413 L-Aspartate + 0.681 Glycine + 0.413 L-Asparagine + 0.681 L-Arginine + 0.091 L-Tryptophan + 0.291 L-Phenylalanine + 0.627 L-Lysine + 0.191 L-Tyrosine + 0.554 L-Threonine + 0.009 L-Cysteine + 0.627 L-Leucine + 0.191 L-Histidine + 0.5 L-Valine + 0.418 L-Proline + 0.4 L-Isoleucine => Protein  (cytoplasm) Closed in the default model.

54. ROL protein
   30.062 H2O + 0.44 L-Glutamine + 0.305 L-Glutamate + 39.172 ATP + 0.034 L-Methionine + 0.813 L-Serine + 0.508 L-Alanine + 0.44 L-Aspartate + 0.711 Glycine + 0.373 L-Asparagine + 0.305 L-Arginine + 0.102 L-Tryptophan + 0.508 L-Phenylalanine + 0.508 L-Lysine + 0.406 L-Tyrosine + 0.745 L-Threonine + 0.203 L-Cysteine + 0.576 L-Leucine + 0.203 L-Histidine + 0.88 L-Valine + 0.508 L-Proline + 0.542 L-Isoleucine => 39.172 H+ + 39.172 Phosphate + 39.172 ADP + rolAA  (cytoplasm) Closed in the default model.

55. Aminoacid composition (mmol/g) - Glycerol
   0.7272 L-Glutamine + 0.7272 L-Glutamate + 0.0749 L-Methionine + 0.6103 L-Serine + 0.8071 L-Alanine + 0.4495 L-Aspartate + 0.5811 Glycine + 0.4495 L-Asparagine + 0.4967 L-Arginine + 0.097 L-Tryptophan + 0.2932 L-Phenylalanine + 0.6166 L-Lysine + 0.2054 L-Tyrosine + 0.6189 L-Threonine + 0.032 L-Cysteine + 0.6606 L-Leucine + 0.1909 L-Histidine + 0.5404 L-Valine + 0.4063 L-Proline + 0.4094 L-Isoleucine => Protein  (cytoplasm) Closed in the default model.

56. Aminoacid composition (mmol/g) - Methanol
   0.6083 L-Glutamine + 0.6083 L-Glutamate + 0.0892 L-Methionine + 0.5668 L-Serine + 0.7674 L-Alanine + 0.5356 L-Aspartate + 0.6344 Glycine + 0.5356 L-Asparagine + 0.5053 L-Arginine + 0.081 L-Tryptophan + 0.3099 L-Phenylalanine + 0.6194 L-Lysine + 0.2376 L-Tyrosine + 0.5692 L-Threonine + 0.0357 L-Cysteine + 0.6906 L-Leucine + 0.2242 L-Histidine + 0.5356 L-Valine + 0.4001 L-Proline + 0.4333 L-Isoleucine => Protein  (cytoplasm) Closed in the default model.

57. O-Phospho-4-hydroxy-L-threonine:2-oxoglutarate aminotransferase
   L-Glutamate + 2-Oxo-3-hydroxy-4-phosphobutanoate => 2-Oxoglutarate + O-Phospho-4-hydroxy-L-threonine  (cytoplasm)
   Genes: PAS_chr3_0566

58. O-Phospho-4-hydroxy-L-threonine:2-oxoglutarate aminotransferase
   2-Oxoglutarate + O-Phospho-4-hydroxy-L-threonine => L-Glutamate + 2-Oxo-3-hydroxy-4-phosphobutanoate  (cytoplasm)
   Genes: PAS_chr3_0566

59. tryptophan transaminase
   L-Glutamate + Indolepyruvate => 2-Oxoglutarate + L-Tryptophan  (cytoplasm)
   Genes: PAS_chr1-4_0608

60. tryptophan transaminase
   2-Oxoglutarate + L-Tryptophan => L-Glutamate + Indolepyruvate  (cytoplasm)
   Genes: PAS_chr1-4_0608

61. tryptophan transaminase
   L-Glutamate + Indolepyruvate => 2-Oxoglutarate + L-Tryptophan  (cytoplasm)
   Genes: PAS_chr4_0147

62. tryptophan transaminase
   2-Oxoglutarate + L-Tryptophan => L-Glutamate + Indolepyruvate  (cytoplasm)
   Genes: PAS_chr4_0147

63. 2-aminoadipate transaminase
   L-Glutamate + 2-Oxoadipate => 2-Oxoglutarate + L-2-Aminoadipate  (cytoplasm)
   Genes: PAS_chr1-4_0608

64. L-aminoadipate-semialdehyde dehydrogenase (NADH)
   H+ + ATP + NADH + L-2-Aminoadipate => Diphosphate + NAD+ + AMP + L-2-Aminoadipate 6-semialdehyde  (cytoplasm)
   Genes: PAS_chr1-4_0153

65. L-aminoadipate-semialdehyde dehydrogenase (NADH)
   H2O + NAD+ + L-2-Aminoadipate 6-semialdehyde => 2 H+ + NADH + L-2-Aminoadipate  (cytoplasm)
   Genes: PAS_chr1-4_0153

66. L-aminoadipate-semialdehyde dehydrogenase (NADPH)
   H+ + ATP + NADPH + L-2-Aminoadipate => Diphosphate + AMP + NADP + L-2-Aminoadipate 6-semialdehyde  (cytoplasm)
   Genes: PAS_chr1-4_0153

67. saccharopine dehydrogenase (NADP, L-glutamate forming)
   H+ + L-Glutamate + NADPH + L-2-Aminoadipate 6-semialdehyde => H2O + NADP + L-Saccharopine  (cytoplasm)
   Genes: PAS_chr3_0528

68. saccharopine dehydrogenase (NADP, L-glutamate forming)
   H2O + NADP + L-Saccharopine => H+ + L-Glutamate + NADPH + L-2-Aminoadipate 6-semialdehyde  (cytoplasm)
   Genes: PAS_chr3_0528

69. L-alanine transaminase
   L-Glutamate + Pyruvate => 2-Oxoglutarate + L-Alanine  (cytoplasm)
   Genes: PAS_chr3_0482

70. 3-sulfino-alanine transaminase (irreversible)
   2-Oxoglutarate + 3-Sulfino-L-alanine => L-Glutamate + 3-Sulfinylpyruvate  (cytoplasm)
   Genes: PAS_chr1-1_0200

71. aspartate transaminase
   L-Glutamate + Oxaloacetate => 2-Oxoglutarate + L-Aspartate  (cytoplasm)
   Genes: PAS_chr4_0974

72. 3-sulfino-alanine transaminase (irreversible)
   2-Oxoglutarate + 3-Sulfino-L-alanine => L-Glutamate + 3-Sulfinylpyruvate  (cytoplasm)
   Genes: PAS_chr4_0974

73. dihydrofolate synthase
   L-Glutamate + ATP + Dihydropteroate => H+ + Phosphate + ADP + 7,8-Dihydrofolate  (cytoplasm)
   Genes: PAS_chr1-4_0009

74. dihydrofolate reductase (irreversible)
   H+ + NADPH + 7,8-Dihydrofolate => NADP + Tetrahydrofolate  (cytoplasm)
   Genes: PAS_chr1-4_0697

75. formate-tetrahydrofolate ligase
   ATP + Formate + Tetrahydrofolate => Phosphate + ADP + 10-Formyltetrahydrofolate  (cytoplasm)
   Genes: PAS_chr1-4_0632

76. phosphoribosylglycinamide formyltransferase, irreversible
   10-Formyltetrahydrofolate + N1-(5-Phospho-D-ribosyl)glycinamide => H+ + Tetrahydrofolate + N2-Formyl-N1-(5-phospho-D-ribosyl)glycinamide  (cytoplasm)
   Genes: PAS_chr2-1_0121

77. phosphoribosylformylglycinamidine synthase
   H2O + L-Glutamine + ATP + N2-Formyl-N1-(5-phospho-D-ribosyl)glycinamide => H+ + Phosphate + L-Glutamate + ADP + 2-(Formamido)-N1-(5-phospho-D-ribosyl)acetamidine  (cytoplasm)
   Genes: PAS_chr1-4_0551

78. phosphoribosylaminoimidazole synthase
   ATP + 2-(Formamido)-N1-(5-phospho-D-ribosyl)acetamidine => Phosphate + ADP + 5-amino-1-(5-phospho-D-ribosyl)imidazole  (cytoplasm)
   Genes: PAS_chr2-1_0121

79. phosphoribosylaminoimidazole carboxylase
   CO2 + 5-amino-1-(5-phospho-D-ribosyl)imidazole => H+ + 5-amino-1-(5-phospho-D-ribosyl)imidazole-4-carboxylate  (cytoplasm)
   Genes: PAS_chr3_0085

80. phosphoribosylaminoimidazole carboxylase
   H+ + 5-amino-1-(5-phospho-D-ribosyl)imidazole-4-carboxylate => CO2 + 5-amino-1-(5-phospho-D-ribosyl)imidazole  (cytoplasm)
   Genes: PAS_chr3_0085

81. phosphoribosylaminoimidazolesuccinocarboxamide synthase
   ATP + L-Aspartate + 5-amino-1-(5-phospho-D-ribosyl)imidazole-4-carboxylate => 2 H+ + Phosphate + ADP + (S)-2-[5-Amino-1-(5-phospho-D-ribosyl)imidazole-4-carboxamido]succinate  (cytoplasm)
   Genes: PAS_chr1-4_0450

82. adenylosuccinate lyase
   (S)-2-[5-Amino-1-(5-phospho-D-ribosyl)imidazole-4-carboxamido]succinate => Fumarate + 5-Amino-1-(5-Phospho-D-ribosyl)imidazole-4-carboxamide  (cytoplasm)
   Genes: PAS_chr2-2_0329

83. adenylosuccinate lyase
   Fumarate + 5-Amino-1-(5-Phospho-D-ribosyl)imidazole-4-carboxamide => (S)-2-[5-Amino-1-(5-phospho-D-ribosyl)imidazole-4-carboxamido]succinate  (cytoplasm)
   Genes: PAS_chr2-2_0329

84. phosphoribosylaminoimidazolesuccinocarboxamide synthase
   2 H+ + Phosphate + ADP + (S)-2-[5-Amino-1-(5-phospho-D-ribosyl)imidazole-4-carboxamido]succinate => ATP + L-Aspartate + 5-amino-1-(5-phospho-D-ribosyl)imidazole-4-carboxylate  (cytoplasm)
   Genes: PAS_chr1-4_0450

85. L-aspartate oxidase
   H2O + Oxygen + L-Aspartate => Ammonium + H2O2 + Oxaloacetate  (cytoplasm)
   Genes: PAS_chr3_0406

86. malate dehydrogenase
   H+ + NADH + Oxaloacetate => NAD+ + L-Malate  (cytoplasm)
   Genes: PAS_chr4_0815

87. malic enzyme (NAD)
   NAD+ + L-Malate => CO2 + NADH + Pyruvate  (cytoplasm)
   Genes: PAS_chr3_0181

88. D-citramalate synthase
   H2O + Pyruvate + Acetyl-CoA => H+ + CoA + (R)-2-Methylmalate  (cytoplasm) Closed in the default model.

89. (R)-2-Methylmalate hydro-lyase
   (R)-2-Methylmalate => H2O + Citraconate  (cytoplasm)

90. 3-isopropylmalate/(R)-2-methylmalate dehydratase
   H2O + Citraconate => D-erythro-3-Methylmalate  (cytoplasm)

91. (2R,3S)-3-methylmalate:NAD+ oxidoreductase
   NAD+ + D-erythro-3-Methylmalate => CO2 + NADH + 2-Oxobutanoate  (cytoplasm)
   Genes: PAS_chr3_0039

92. L-phenylalanine:pyruvate aminotransferase
   Pyruvate + L-Phenylalanine => L-Alanine + Phenylpyruvate  (cytoplasm)
   Genes: PAS_chr4_0147

93. L-phenylalanine:pyruvate aminotransferase
   L-Alanine + Phenylpyruvate => Pyruvate + L-Phenylalanine  (cytoplasm)
   Genes: PAS_chr4_0147

94. L-phenylalanine:pyruvate aminotransferase
   Pyruvate + L-Phenylalanine => L-Alanine + Phenylpyruvate  (cytoplasm)
   Genes: PAS_chr1-1_0200

95. L-phenylalanine:pyruvate aminotransferase
   L-Alanine + Phenylpyruvate => Pyruvate + L-Phenylalanine  (cytoplasm)
   Genes: PAS_chr1-1_0200

96. L-phenylalanine:pyruvate aminotransferase
   Pyruvate + L-Phenylalanine => L-Alanine + Phenylpyruvate  (cytoplasm)
   Genes: PAS_chr1-4_0608

97. L-phenylalanine:pyruvate aminotransferase
   L-Alanine + Phenylpyruvate => Pyruvate + L-Phenylalanine  (cytoplasm)
   Genes: PAS_chr1-4_0608

98. L-phenylalanine:pyruvate aminotransferase
   Pyruvate + L-Phenylalanine => L-Alanine + Phenylpyruvate  (cytoplasm)
   Genes: PAS_chr2-1_0684

99. L-phenylalanine:pyruvate aminotransferase
   L-Alanine + Phenylpyruvate => Pyruvate + L-Phenylalanine  (cytoplasm)
   Genes: PAS_chr2-1_0684

100. L-phenylalanine:pyruvate aminotransferase
   Pyruvate + L-Phenylalanine => L-Alanine + Phenylpyruvate  (cytoplasm)
   Genes: PAS_chr4_0974

101. L-phenylalanine:pyruvate aminotransferase
   L-Alanine + Phenylpyruvate => Pyruvate + L-Phenylalanine  (cytoplasm)
   Genes: PAS_chr4_0974

102. phenylalanine transaminase
   2-Oxoglutarate + L-Phenylalanine => L-Glutamate + Phenylpyruvate  (cytoplasm)
   Genes: PAS_chr1-4_0608

103. dihydrofolate synthase
   L-Glutamate + ATP + Dihydropteroate => H+ + Phosphate + ADP + 7,8-Dihydrofolate  (cytoplasm)
   Genes: PAS_chr4_0196

104. glutamine synthetase
   Ammonium + L-Glutamate + ATP => H+ + Phosphate + L-Glutamine + ADP  (cytoplasm)
   Genes: PAS_chr4_0785

105. pyridoxal 5'-phosphate synthase (glutamine hydrolysing)
   L-Glutamine + Glyceraldehyde 3-phosphate + D-Ribulose 5-phosphate => 3 H2O + H+ + Phosphate + L-Glutamate + Pyridoxal 5'-phosphate  (cytoplasm)
   Genes: PAS_chr1-4_0392

106. glutamate 5-kinase
   L-Glutamate + ATP => ADP + L-Glutamate 5-phosphate  (cytoplasm)
   Genes: PAS_chr3_0294

107. glutamate-5-semialdehyde dehydrogenase
   H+ + NADH + L-Glutamate 5-phosphate => Phosphate + NAD+ + L-Glutamate 5-semialdehyde  (cytoplasm)
   Genes: PAS_chr4_0665

108. L-glutamate 5-semialdehyde dehydratase, reversible
   L-Glutamate 5-semialdehyde <=> H2O + H+ + 1-Pyrroline-5-carboxylate  (cytoplasm)

109. pyrroline-5-carboxylate reductase
   2 H+ + NADPH + 1-Pyrroline-5-carboxylate => NADP + L-Proline  (cytoplasm)
   Genes: PAS_chr4_0398

110. Prolyl-tRNA synthetase
   ATP + L-Proline + tRNA(Pro) => Diphosphate + AMP + L-Prolyl-tRNA(Pro)  (cytoplasm)
   Genes: PAS_chr2-2_0209

111. r_AT250_GQ_6803479_peptide_translation
   946 H2O + 473 ATP + 473 GTP + 3 L-Tyrosyl-tRNA(Tyr) + 22 L-Alanyl-tRNA(Ala) + 5 L-Arginyl-tRNA(Arg) + 5 L-Asparaginyl-tRNA(Asn) + 4 L-Cysteinyl-tRNA(Cys) + 7 L-Glutaminyl-tRNA(Gln) + 21 Glycyl-tRNA(Gly) + 7 L-Histidyl-tRNA(His) + 12 L-Isoleucyl-tRNA(Ile) + 19 L-Leucyl-tRNA(Leu) + 20 L-Lysine-tRNA (Lys) + 12 L-Methionyl-tRNA (Met) + 11 L-Phenylalanyl-tRNA(Phe) + 14 L-Prolyl-tRNA(Pro) + 10 L-Seryl-tRNA(Ser) + 10 L-Threonyl-tRNA(Thr) + 2 L-Tryptophanyl-tRNA(Trp) + 22 L-Valyl-tRNA(Val) + 19 L-Aspartyl-tRNA(Asp) + 11 L-Glutamyl-tRNA(Glu) => 946 H+ + 946 Phosphate + 473 ADP + 473 GDP + 3 tRNA(Tyr) + 22 tRNA(Ala) + 5 tRNA(Arg) + 5 tRNA(Asn) + 4 tRNA(Cys) + 7 tRNA(Gln) + 21 tRNA(Gly) + 7 tRNA(His) + 12 tRNA(Ile) + 19 tRNA(Leu) + 20 tRNA(Lys) + 12 tRNA(Met) + 11 tRNA(Phe) + 14 tRNA(Pro) + 10 tRNA(Ser) + 10 tRNA(Thr) + 2 tRNA(Trp) + 22 tRNA(Val) + 19 tRNA(Asp) + 11 tRNA (Glu) + AT250_GQ_6803479_peptide  (cytoplasm)

112. AT250_GQ_6803479 folding into c
   AT250_GQ_6803479_peptide => AT250_GQ_6803479_folding  (cytoplasm)

113. RPE_no_1_fwd_complex_formation
   AT250_GQ_6803479_folding => RPE_no_1_fwd_complex  (cytoplasm)

114. RPE_no_1_rvs_complex_formation
   AT250_GQ_6803479_folding => RPE_no_1_rvs_complex  (cytoplasm)

115. AT250_GQ_6803479 Misfolding
   AT250_GQ_6803479_folding => AT250_GQ_6803479_misfolding  (cytoplasm)

116. AT250_GQ_6803479 Misfolding
   AT250_GQ_6803479_misfolding => AT250_GQ_6803479_subunit  (cytoplasm)

117. r_AT250_GQ_6803479_subunit_degradation
   305 H2O + 305 ATP + AT250_GQ_6803479_subunit => 305 H+ + 305 Phosphate + 7 L-Glutamine + 11 L-Glutamate + 305 ADP + 12 L-Methionine + 10 L-Serine + 22 L-Alanine + 19 L-Aspartate + 21 Glycine + 5 L-Asparagine + 5 L-Arginine + 2 L-Tryptophan + 11 L-Phenylalanine + 20 L-Lysine + 3 L-Tyrosine + 10 L-Threonine + 4 L-Cysteine + 19 L-Leucine + 7 L-Histidine + 22 L-Valine + 14 L-Proline + 12 L-Isoleucine  (cytoplasm)

118. L-tyrosine:pyruvate aminotransferase
   L-Alanine + 3-(4-Hydroxyphenyl)pyruvate => Pyruvate + L-Tyrosine  (cytoplasm)
   Genes: PAS_chr4_0147

119. L-tyrosine:pyruvate aminotransferase
   Pyruvate + L-Tyrosine => L-Alanine + 3-(4-Hydroxyphenyl)pyruvate  (cytoplasm)
   Genes: PAS_chr4_0147

120. L-tyrosine:pyruvate aminotransferase
   L-Alanine + 3-(4-Hydroxyphenyl)pyruvate => Pyruvate + L-Tyrosine  (cytoplasm)
   Genes: PAS_chr1-1_0200

121. L-tyrosine:pyruvate aminotransferase
   Pyruvate + L-Tyrosine => L-Alanine + 3-(4-Hydroxyphenyl)pyruvate  (cytoplasm)
   Genes: PAS_chr1-1_0200

122. L-tyrosine:pyruvate aminotransferase
   L-Alanine + 3-(4-Hydroxyphenyl)pyruvate => Pyruvate + L-Tyrosine  (cytoplasm)
   Genes: PAS_chr1-4_0608

123. L-tyrosine:pyruvate aminotransferase
   Pyruvate + L-Tyrosine => L-Alanine + 3-(4-Hydroxyphenyl)pyruvate  (cytoplasm)
   Genes: PAS_chr1-4_0608

124. L-tyrosine:pyruvate aminotransferase
   L-Alanine + 3-(4-Hydroxyphenyl)pyruvate => Pyruvate + L-Tyrosine  (cytoplasm)
   Genes: PAS_chr2-1_0684

125. L-tyrosine:pyruvate aminotransferase
   Pyruvate + L-Tyrosine => L-Alanine + 3-(4-Hydroxyphenyl)pyruvate  (cytoplasm)
   Genes: PAS_chr2-1_0684

126. L-tyrosine:pyruvate aminotransferase
   L-Alanine + 3-(4-Hydroxyphenyl)pyruvate => Pyruvate + L-Tyrosine  (cytoplasm)
   Genes: PAS_chr4_0974

127. L-tyrosine:pyruvate aminotransferase
   Pyruvate + L-Tyrosine => L-Alanine + 3-(4-Hydroxyphenyl)pyruvate  (cytoplasm)
   Genes: PAS_chr4_0974

128. 4-Hydroxyphenylpyruvate:oxygen oxidoreductase
   Oxygen + 3-(4-Hydroxyphenyl)pyruvate => CO2 + Homogentisate  (cytoplasm)
   Genes: PAS_chr4_0335

129. tyrosine transaminase, irreversible
   L-Glutamate + 3-(4-Hydroxyphenyl)pyruvate => 2-Oxoglutarate + L-Tyrosine  (cytoplasm)
   Genes: PAS_chr1-4_0608

130. beta-alanine:2-oxoglutarate aminotransferase
   2-Oxoglutarate + beta-Alanine => L-Glutamate + 3-Oxopropanoate  (cytoplasm)
   Genes: PAS_chr2-1_0107

131. gamma-glutamylcysteine synthetase
   L-Glutamate + ATP + L-Cysteine => H+ + Phosphate + ADP + gamma-L-Glutamyl-L-cysteine  (cytoplasm)
   Genes: PAS_chr1-1_0184

132. gamma-glutamylcyclotransferase
   gamma-L-Glutamyl-L-cysteine <=> 5-Oxoproline + L-Cysteine  (cytoplasm)

133. 5-Oxoproline amidohydrolase (ATP-hydrolysing) (ir)
   2 H2O + ATP + 5-Oxoproline => H+ + Phosphate + L-Glutamate + ADP  (cytoplasm)
   Genes: PAS_chr2-2_0423

134. Glutamate Decarboxylase
   H+ + L-Glutamate => CO2 + 4-Aminobutanoate  (cytoplasm)
   Genes: PAS_chr3_0965

135. 4-aminobutyrate transaminase
   2-Oxoglutarate + 4-Aminobutanoate => L-Glutamate + Succinate semialdehyde  (cytoplasm)
   Genes: PAS_chr4_0677

136. Glutamate Decarboxylase
   H+ + L-Glutamate => CO2 + 4-Aminobutanoate  (cytoplasm)
   Genes: PAS_chr2-1_0343

137. 4-aminobutyrate transaminase
   2-Oxoglutarate + 4-Aminobutanoate => L-Glutamate + Succinate semialdehyde  (cytoplasm)
   Genes: PAS_chr2-1_0107

138. glutamate dehydrogenase (NAD)
   H2O + L-Glutamate + NAD+ => H+ + Ammonium + 2-Oxoglutarate + NADH  (cytoplasm)
   Genes: PAS_chr2-1_0311

139. beta-alanine:2-oxoglutarate aminotransferase
   2-Oxoglutarate + beta-Alanine => L-Glutamate + 3-Oxopropanoate  (cytoplasm)
   Genes: PAS_chr4_0677

140. Glutamyl-tRNA synthetase
   L-Glutamate + ATP + tRNA (Glu) => Diphosphate + AMP + L-Glutamyl-tRNA(Glu)  (cytoplasm)
   Genes: PAS_chr1-4_0598

141. r_AT250_GQ_6803809_peptide_translation
   1258 H2O + 629 ATP + 629 GTP + 6 L-Tyrosyl-tRNA(Tyr) + 31 L-Alanyl-tRNA(Ala) + 11 L-Arginyl-tRNA(Arg) + 11 L-Asparaginyl-tRNA(Asn) + 4 L-Cysteinyl-tRNA(Cys) + 5 L-Glutaminyl-tRNA(Gln) + 21 Glycyl-tRNA(Gly) + 13 L-Histidyl-tRNA(His) + 19 L-Isoleucyl-tRNA(Ile) + 27 L-Leucyl-tRNA(Leu) + 17 L-Lysine-tRNA (Lys) + 7 L-Methionyl-tRNA (Met) + 17 L-Phenylalanyl-tRNA(Phe) + 18 L-Prolyl-tRNA(Pro) + 25 L-Seryl-tRNA(Ser) + 23 L-Threonyl-tRNA(Thr) + 3 L-Tryptophanyl-tRNA(Trp) + 22 L-Valyl-tRNA(Val) + 15 L-Aspartyl-tRNA(Asp) + 19 L-Glutamyl-tRNA(Glu) => 1258 H+ + 1258 Phosphate + 629 ADP + 629 GDP + 6 tRNA(Tyr) + 31 tRNA(Ala) + 11 tRNA(Arg) + 11 tRNA(Asn) + 4 tRNA(Cys) + 5 tRNA(Gln) + 21 tRNA(Gly) + 13 tRNA(His) + 19 tRNA(Ile) + 27 tRNA(Leu) + 17 tRNA(Lys) + 7 tRNA(Met) + 17 tRNA(Phe) + 18 tRNA(Pro) + 25 tRNA(Ser) + 23 tRNA(Thr) + 3 tRNA(Trp) + 22 tRNA(Val) + 15 tRNA(Asp) + 19 tRNA (Glu) + AT250_GQ_6803809_peptide  (cytoplasm)

142. AT250_GQ_6803809 folding into c
   AT250_GQ_6803809_peptide => AT250_GQ_6803809_folding  (cytoplasm)

143. MTAP_no_1_fwd_complex_formation
   AT250_GQ_6803809_folding => MTAP_no_1_fwd_complex  (cytoplasm)

144. AT250_GQ_6803809 Misfolding
   AT250_GQ_6803809_folding => AT250_GQ_6803809_misfolding  (cytoplasm)

145. AT250_GQ_6803809 Misfolding
   AT250_GQ_6803809_misfolding => AT250_GQ_6803809_subunit  (cytoplasm)

146. r_AT250_GQ_6803809_subunit_degradation
   406 H2O + 406 ATP + AT250_GQ_6803809_subunit => 406 H+ + 406 Phosphate + 5 L-Glutamine + 19 L-Glutamate + 406 ADP + 7 L-Methionine + 25 L-Serine + 31 L-Alanine + 15 L-Aspartate + 21 Glycine + 11 L-Asparagine + 11 L-Arginine + 3 L-Tryptophan + 17 L-Phenylalanine + 17 L-Lysine + 6 L-Tyrosine + 23 L-Threonine + 4 L-Cysteine + 27 L-Leucine + 13 L-Histidine + 22 L-Valine + 18 L-Proline + 19 L-Isoleucine  (cytoplasm)

147. g-glutamyltransferase
   Reduced glutathione + L-Alanine => Cys-Gly + 5-L-Glutamyl-L-alanine  (cytoplasm)
   Genes: PAS_chr3_0561

148. alanyl aminopeptidase (cys-gly)
   H2O + Cys-Gly => Glycine + L-Cysteine  (cytoplasm)
   Genes: PAS_chr3_0388

149. phosphopantothenate-cysteine ligase
   CTP + L-Cysteine + D-4'-Phosphopantothenate => Diphosphate + H+ + CMP + N-((R)-4-Phosphopantothenoyl)-L-cysteine  (cytoplasm)
   Genes: PAS_chr2-2_0204

150. phosphopantothenoylcysteine decarboxylase
   H+ + N-((R)-4-Phosphopantothenoyl)-L-cysteine => CO2 + Pantetheine 4'-phosphate  (cytoplasm)
   Genes: PAS_chr2-1_0871

151. pantetheine-phosphate adenylyltransferase
   H+ + ATP + Pantetheine 4'-phosphate => Diphosphate + Dephospho-CoA  (cytoplasm)
   Genes: PAS_chr4_0023

152. dephospho-CoA kinase
   ATP + Dephospho-CoA => H+ + ADP + CoA  (cytoplasm)
   Genes: PAS_chr4_0477

153. phosphopantothenoylcysteine decarboxylase
   H+ + N-((R)-4-Phosphopantothenoyl)-L-cysteine => CO2 + Pantetheine 4'-phosphate  (cytoplasm)
   Genes: PAS_chr3_1031

154. thiazole phosphate synthesis (xylulose 5-phosphate), yeast-specific
   H+ + Glycine + L-Cysteine + O-Acetyl-L-homoserine + D-Xylulose 5-phosphate => 3 H2O + CO2 + Ammonium + Pyruvate + Acetate + 4-Aminobutanoate + 4-Methyl-5-(2-phosphoethyl)-thiazole  (cytoplasm)
   Genes: PAS_chr3_0648

155. thiamine-phosphate diphosphorylase
   H+ + 4-Methyl-5-(2-phosphoethyl)-thiazole + 2-Methyl-4-amino-5-hydroxymethylpyrimidine diphosphate => Diphosphate + Thiamin monophosphate  (cytoplasm)
   Genes: PAS_chr4_0065

156. thiamine-phosphate kinase
   ATP + Thiamin monophosphate <=> ADP + Thiamine diphosphate  (cytoplasm)

157. thiamine-diphosphate kinase
   ATP + Thiamine diphosphate => ADP + Thiamin triphosphate  (cytoplasm)
   Genes: PAS_chr3_0052

158. thiamine-phosphate diphosphorylase
   H+ + 4-Methyl-5-(2-phosphoethyl)-thiazole + 2-Methyl-4-amino-5-hydroxymethylpyrimidine diphosphate => Diphosphate + Thiamin monophosphate  (cytoplasm)
   Genes: PAS_chr3_0843

159. Transferases
   Acetate + Indole => 2 H+ + Indole-3-acetate  (cytoplasm) Closed in the default model.

160. acetyl-CoA synthetase
   ATP + CoA + Acetate => Diphosphate + AMP + Acetyl-CoA  (cytoplasm)
   Genes: PAS_chr3_0403

161. Acetyl-CoA:alcohol O-acetyltransferase
   Acetyl-CoA + Ethanol => CoA + ethylacetate  (cytoplasm)

162. Ethyl acetate-hydrolyzing esterase
   H2O + ethylacetate => H+ + Acetate + Ethanol  (cytoplasm)
   Genes: PAS_chr4_0922

163. acetyl-CoA synthetase
   ATP + CoA + Acetate => Diphosphate + AMP + Acetyl-CoA  (cytoplasm)
   Genes: PAS_chr2-1_0767

164. Alcohol Acetyltransferase (2-methylbutanol)
   Acetyl-CoA + 2-methyl-1-butanol => CoA + 2-methylbutyl acetate  (cytoplasm)

165. Alcohol Acetyltransferase (Phenylethanol alcohol)
   Acetyl-CoA + 2-Phenylethanol => CoA + Phenethyl acetate  (cytoplasm)

166. Isoamyl acetate-hydrolyzing esterase
   Acetyl-CoA + Isoamyl alcohol => CoA + Isoamyl acetate  (cytoplasm)

167. Isoamyl acetate-hydrolyzing esterase
   H2O + Isoamyl acetate => H+ + Acetate + Isoamyl alcohol  (cytoplasm)
   Genes: PAS_chr4_0922

168. Isobutyl acetate-hydrolyzing esterase
   Acetyl-CoA + Isobutyl alcohol => CoA + isobutyl acetate  (cytoplasm)

169. Isobutyl acetate-hydrolyzing esterase
   H2O + isobutyl acetate => H+ + Acetate + Isobutyl alcohol  (cytoplasm)
   Genes: PAS_chr4_0922

170. Peptide alpha-N-acetyltransferase
   Acetyl-CoA + Peptide => CoA + Nalpha-Acetylpeptide  (cytoplasm)
   Genes: PAS_chr2-2_0278

171. Peptide alpha-N-acetyltransferase
   Acetyl-CoA + Peptide => CoA + Nalpha-Acetylpeptide  (cytoplasm)
   Genes: PAS_chr1-1_0373

172. acetyl-CoA hydrolase
   H2O + Acetyl-CoA => H+ + CoA + Acetate  (cytoplasm)
   Genes: PAS_chr3_0253

173. acetyl-CoA C-acetyltransferase
   2 Acetyl-CoA => CoA + Acetoacetyl-CoA  (cytoplasm)
   Genes: PAS_chr1-4_0304

174. Hydroxymethylglutaryl CoA synthase
   H2O + Acetyl-CoA + Acetoacetyl-CoA => H+ + CoA + Hydroxymethylglutaryl-CoA  (cytoplasm)
   Genes: PAS_chr2-1_0191

175. Hydroxymethylglutaryl CoA reductase
   2 H+ + 2 NADPH + Hydroxymethylglutaryl-CoA => 2 NADP + CoA + (R)-Mevalonate  (cytoplasm)
   Genes: PAS_chr2-2_0230

176. mevalonate kinase (ctp)
   CTP + (R)-Mevalonate => H+ + CDP + (R)-5-Phosphomevalonate  (cytoplasm)
   Genes: PAS_chr1-3_0187

177. phosphomevalonate kinase
   ATP + (R)-5-Phosphomevalonate => ADP + (R)-5-Diphosphomevalonate  (cytoplasm)
   Genes: PAS_chr2-2_0318

178. diphosphomevalonate decarboxylase
   ATP + (R)-5-Diphosphomevalonate => Phosphate + CO2 + ADP + Isopentenyl diphosphate  (cytoplasm)
   Genes: PAS_chr1-4_0003

179. Farnesyl diphosphate:Isopentenyl diphosphate farnesyl cistransferase
   13 Isopentenyl diphosphate + Farnesyl diphosphate => 13 Diphosphate + Dehydrodolichol diphosphate  (cytoplasm)
   Genes: PAS_chr4_0818

180. Dehydrodolichol-PP phosphatase
   H2O + Dehydrodolichol diphosphate => Diphosphate + Dehydrodolichol  (cytoplasm)
   Genes: PAS_chr3_0198

181. Dehydrodolichol saturase
   H+ + NADPH + Dehydrodolichol => NADP + Dolichol  (cytoplasm)
   Genes: PAS_chr1-4_0673

182. Dehydrodolichol saturase
   NADP + Dolichol => H+ + NADPH + Dehydrodolichol  (cytoplasm)
   Genes: PAS_chr1-4_0673

183. Dolichol kinase
   CTP + Dolichol => H+ + CDP + Dolichyl phosphate  (cytoplasm)
   Genes: PAS_chr2-1_0498

184. nucleoside-diphosphatase (CDP)
   H2O + CDP => H+ + Phosphate + CMP  (cytoplasm)
   Genes: PAS_chr1-1_0063

185. cytidylate kinase (CMP)
   ADP + CDP => ATP + CMP  (cytoplasm)
   Genes: PAS_chr2-1_0543

186. nucleoside-diphosphate kinase (ATP:CDP)
   ATP + CDP => ADP + CTP  (cytoplasm)
   Genes: PAS_chr2-2_0059

187. nucleoside-triphosphatase (CTP)
   H2O + CTP => H+ + Phosphate + CDP  (cytoplasm)
   Genes: PAS_chr1-1_0063

188. ribonucleoside-diphosphate reductase (CDP)
   CDP + Reduced thioredoxin => H2O + dCDP + Oxidized thioredoxin  (cytoplasm)
   Genes: PAS_chr4_0284

189. cytidylate kinase (dCMP)
   ADP + dCDP => ATP + dCMP  (cytoplasm)
   Genes: PAS_chr2-1_0543

190. FAB DNA mmol/g
   7.819 H2O + 11.077 ATP + 0.763 dAMP + 0.668 dTMP + 1.007 dCMP + 0.819 dGMP => 11.077 H+ + 11.077 Phosphate + 11.077 ADP + fabDNA  (cytoplasm)

191. ROL DNA mmol/g
   7.838 H2O + 11.104 ATP + 0.754 dAMP + 1.028 dTMP + 0.851 dCMP + 0.633 dGMP => 11.104 H+ + 11.104 Phosphate + 11.104 ADP + rolDNA  (cytoplasm) Closed in the default model.

192. DNA composition (mmol/g) - polymerization
   0.9565 dAMP + 0.9565 dTMP + 0.6674 dCMP + 0.6674 dGMP => DNA  (cytoplasm)
   Genes: PAS_chr3_0765 and PAS_chr3_0703 and PAS_chr2-1_0868 and PAS_chr2-1_0163 and PAS_chr2-1_0100 and PAS_chr2-1_0697 and PAS_chr2-2_0349 and PAS_chr1-4_0703 and PAS_chr4_0229 and PAS_chr1-3_0083

193. DNA composition (mmol/g) - polymerization
   0.9565 dAMP + 0.9565 dTMP + 0.6674 dCMP + 0.6674 dGMP => DNA  (cytoplasm)
   Genes: PAS_chr2-1_0395

194. DNA composition (mmol/g) - polymerization
   0.9565 dAMP + 0.9565 dTMP + 0.6674 dCMP + 0.6674 dGMP => DNA  (cytoplasm)
   Genes: PAS_chr2-1_0500

195. DNA composition (mmol/g) - polymerization
   0.9565 dAMP + 0.9565 dTMP + 0.6674 dCMP + 0.6674 dGMP => DNA  (cytoplasm)
   Genes: PAS_chr4_0323

196. cytidylate kinase (dCMP)
   ATP + dCMP => ADP + dCDP  (cytoplasm)
   Genes: PAS_chr2-1_0543

197. nucleoside-diphosphate kinase (ATP:dCDP)
   ATP + dCDP => ADP + dCTP  (cytoplasm)
   Genes: PAS_chr2-2_0059

198. dCTP deaminase
   H2O + H+ + dCTP => Ammonium + dUTP  (cytoplasm)
   Genes: PAS_chr1-1_0163

199. dUTP diphosphatase
   H2O + dUTP => Diphosphate + H+ + dUMP  (cytoplasm)
   Genes: PAS_chr3_1255

200. dCMP deaminase
   Ammonium + dUMP => H2O + H+ + dCMP  (cytoplasm)
   Genes: PAS_chr1-1_0163

201. dCMP deaminase
   H2O + H+ + dCMP => Ammonium + dUMP  (cytoplasm)
   Genes: PAS_chr1-1_0163

202. thymidylate synthase
   5,10-Methylenetetrahydrofolate + dUMP => 7,8-Dihydrofolate + dTMP  (cytoplasm)
   Genes: PAS_chr3_0996

203. dTMP kinase
   ATP + dTMP => ADP + dTDP  (cytoplasm)
   Genes: PAS_chr3_0262

204. nucleoside-diphosphatase (dTDP)
   H2O + dTDP => H+ + Phosphate + dTMP  (cytoplasm)
   Genes: PAS_chr1-1_0063

205. dTMP kinase
   ADP + dTDP => ATP + dTMP  (cytoplasm)
   Genes: PAS_chr3_0262

206. nucleoside-diphosphate kinase (ATP:dTDP)
   ATP + dTDP => ADP + dTTP  (cytoplasm)
   Genes: PAS_chr2-2_0059

207. nucleoside-triphosphatase (dTTP)
   H2O + dTTP => H+ + Phosphate + dTDP  (cytoplasm)
   Genes: PAS_chr1-1_0063

208. nucleoside-diphosphate kinase (ATP:dTDP)
   ADP + dTTP => ATP + dTDP  (cytoplasm)
   Genes: PAS_chr2-2_0059

209. uridylate kinase (dUMP)
   ATP + dUMP => ADP + dUDP  (cytoplasm)
   Genes: PAS_chr3_0262

210. nucleoside-diphosphate kinase (ATP:dUDP)
   ATP + dUDP => ADP + dUTP  (cytoplasm)
   Genes: PAS_chr2-2_0059

211. dUTP diphosphatase
   H2O + dUTP => Diphosphate + H+ + dUMP  (cytoplasm)
   Genes: PAS_chr2-1_0478

212. uridylate kinase (dUMP)
   ATP + dUMP => ADP + dUDP  (cytoplasm)
   Genes: PAS_chr2-1_0543

213. uridylate kinase (dUMP)
   ADP + dUDP => ATP + dUMP  (cytoplasm)
   Genes: PAS_chr3_0262

214. uridylate kinase (dUMP)
   ADP + dUDP => ATP + dUMP  (cytoplasm)
   Genes: PAS_chr2-1_0543

215. nucleoside-diphosphate kinase (ATP:dUDP)
   ADP + dUTP => ATP + dUDP  (cytoplasm)
   Genes: PAS_chr2-2_0059

216. nucleoside-diphosphate kinase (ATP:dCDP)
   ADP + dCTP => ATP + dCDP  (cytoplasm)
   Genes: PAS_chr2-2_0059

217. thioredoxin reductase (NADPH)
   H+ + NADPH + Oxidized thioredoxin => NADP + Reduced thioredoxin  (cytoplasm)
   Genes: PAS_chr2-2_0480

218. ribonucleoside-triphosphate reductase (ATP)
   ATP + Reduced thioredoxin => H2O + dATP + Oxidized thioredoxin  (cytoplasm)
   Genes: PAS_chr4_0284

219. guanylate kinase (GMP:dATP)
   GMP + dATP => GDP + dADP  (cytoplasm)
   Genes: PAS_chr2-2_0219

220. guanylate kinase (GMP:dATP)
   GDP + dADP => GMP + dATP  (cytoplasm)
   Genes: PAS_chr2-2_0219